Lactobacillus fermentum CECT 5716 (Tjmoutinho/Lactobacillus): Exchange and demand reactions
Organism: Limosilactobacillus fermentum CECT 5716
79 reactions.

Boundary reactions, extracellular, both ways: H+; L-methionine R-oxide; Pb; Glycine; Salicin; Cd2+; GLUM; D-Fructose; H2O; L-Glutamate; Na+; Cu2+; Glycerol-3-phosphate; L-Arabinose; D-Mannitol; GLCN; NH3; L-Arginine; Ornithine; Ni2+; Fe2+; Maltose; Nicotinamide ribonucleotide; Glycerol; Phosphate; L-Methionine; Zn2+; D-Glucose; Sucrose; Dulcose; D-Serine; L-Serine; Xylose; D-Methionine; N-Acetyl-D-glucosamine; Ursin; XAN; Riboflavin; Sorbitol; D-Alanine; Galactose; Mg; D-Mannose; L-Lysine; fe3; Mn2+; Co2+; L-Methionine S-oxide; 2-Oxoglutarate; Hg2+; TRHL; HYXN; BIOT; O2; Uracil; L-Glutamine; K+; Thiamin; CELB; CO2; Menaquinone 7; ocdca; H2S2O3; L-Leucine; L-Phenylalanine; Sulfate; CoA; L-Tryptophan; Cl-; L-Valine; 4-Hydroxybenzoate; Ca2+; Oxidized glutathione; Heme; L-Tyrosine; Folate; L-Isoleucine; Spermidine.

Boundary reactions, cytosol, both ways: Biomass.